filtered-Reactions.tbl (DriesClose/Validation-PaRMMoSaHN): folate polyglutamylation
Organism: an organism or community that the file does not name
6 reactions and 4 genes.

reaction | equation | compartment | EC | gene rule | PMID
10-Formyltetrahydrofolate:L-glutamate ligase (ADP-forming) | ATP + L-Glutamate + 10-Formyltetrahydrofolate → H+ + ADP + Phosphate + 10-Formyl-THF-L-glutamate | cytosol | 6.3.2.12 | OCPOBL_24430 or OCPOBL_25700 | -
10-Formyltetrahydrofolyl L-glutamate:L-glutamate gamma-ligase (ADP-forming) | ATP + L-Glutamate + 10-Formyl-THF-L-glutamate → H+ + ADP + Phosphate + 10-Formyl-THF-polyglutamate | cytosol | 6.3.2.17 | OCPOBL_24430 or OCPOBL_25700 | -
7,8-dihydropteroate:L-glutamate ligase (ADP-forming) | ATP + L-Glutamate + Dihydropteroate → H+ + ADP + Phosphate + Dihydrofolate | cytosol | 6.3.2.12 | OCPOBL_24430 or OCPOBL_25700 | -
Tetrahydrofolate:L-glutamate gamma-ligase (ADP-forming) | ATP + L-Glutamate + Tetrahydrofolate → H+ + ADP + Phosphate + THF-L-glutamate | cytosol | 6.3.2.17 | OCPOBL_24430 or OCPOBL_25700 | -
5,10-Methylenetetrahydrofolate:glycine hydroxymethyltransferase | H2O + Glycine + 5-10-Methylenetetrahydrofolate ⇌ L-Serine + Tetrahydrofolate | cytosol | 2.1.2.1 | OCPOBL_23760 or OCPOBL_26930 | -
5,10-methylenetetrahydromethanopterin:glycine hydroxymethyltransferase | L-Serine + H4MPT → H2O + Glycine + 5,10-Methylenetetrahydromethanopterin | cytosol | 2.1.2.1 | OCPOBL_23760 or OCPOBL_26930 | - Closed in the default model.